SRR9205614.asm1 (Gibbons-Lab/2021_microbiome_course_data): Xenobiotic tolerance
Organism: an organism or community that the file does not name
11 reactions and 5 genes.
The model file names no subsystems; reactions are grouped by the subsystem or pathway that their identifiers have in BiGG, VMH, KEGG or MetaCyc, so a group may be only a fragment of its pathway.

reaction | equation | compartment | EC | gene rule | PMID
TNT nitroreductase 4 Hydroxylamino 2 6 dinitrotoluene | H+ + 2 NADPH + 2 4 6 Trinitrotoluene -> 4 Hydroxylamino 2 6 dinitrotoluene + H2O + 2 NADP+ | cytosol | - | k141_122_83 or k141_21_114 | -
2 4 6 dinitrotoluene meisenheimer dihydrideTNT derived hydroxylamines condensation | 4 Hydroxylamino 2 6 dinitrotoluene + 2 4 6 trinitrotoluene Meisenheimer dihydride complex -> N N bis 3 5 dinitrotolyl amine + H2O + Nitrite | cytosol | - | none (spontaneous) | -
N N bis 3 5 dinitrotolyl  amine extrusion pump | N N bis 3 5 dinitrotolyl amine [cytosol] + H+ [periplasm] -> N N bis 3 5 dinitrotolyl amine [extracellular space] + H+ [cytosol] | several | - | k141_27_12 and k141_77_13 and k141_92_143 | -
TNT nitroreductase 4 Hydroxylamino 2 6 dinitrotoluene | H+ + 2 NADH + 2 4 6 Trinitrotoluene -> 4 Hydroxylamino 2 6 dinitrotoluene + H2O + 2 NAD+ | cytosol | - | k141_21_114 | -
TNT nitroreductase 2 Hydroxylamino 4 6 dinitrotoluene | H+ + 2 NADPH + 2 4 6 Trinitrotoluene -> 2 Hydroxylamino 4 6 dinitrotoluene + H2O + 2 NADP+ | cytosol | - | k141_21_114 | -
2 4 6 dinitrotoluene meisenheimer dihydrideTNT derived hydroxylamines condensation | 2 Hydroxylamino 4 6 dinitrotoluene + 2 4 6 trinitrotoluene Meisenheimer dihydride complex -> N 2 methyl 3 5 dinitrophenyl 4 methyl 3 5 dinitroaniline + H2O + Nitrite | cytosol | - | none (spontaneous) | -
N  2 methyl 3 5 dinitrophenyl  4 methyl 3 5 dinitroaniline extrusion pump | N 2 methyl 3 5 dinitrophenyl 4 methyl 3 5 dinitroaniline [cytosol] + H+ [periplasm] -> N 2 methyl 3 5 dinitrophenyl 4 methyl 3 5 dinitroaniline [extracellular space] + H+ [cytosol] | several | - | k141_27_12 and k141_77_13 and k141_92_143 | -
TNT nitroreductase 2 Hydroxylamino 4 6 dinitrotoluene | H+ + 2 NADH + 2 4 6 Trinitrotoluene -> 2 Hydroxylamino 4 6 dinitrotoluene + H2O + 2 NAD+ | cytosol | - | k141_21_114 | -
TNT nitroreductase Meisenheimer monohydride complex forming | H+ + NADPH + 2 2 4 6 Trinitrotoluene -> NADP+ + 2 2 4 6 Trinitrotoluene Meisenheimer monohydride complex | cytosol | - | - | -
TNT nitroreductase Meisenheimer dihydride complex forming | H+ + NADPH + 2 2 4 6 Trinitrotoluene Meisenheimer monohydride complex -> NADP+ + 2 2 4 6 trinitrotoluene Meisenheimer dihydride complex | cytosol | - | - | -
2 4 6 trinitrotoluene extrusion pump | H+ [periplasm] + 2 4 6 Trinitrotoluene [cytosol] -> H+ [cytosol] + 2 4 6 Trinitrotoluene [extracellular space] | several | - | k141_27_12 and k141_77_13 and k141_92_143 | -

Genes: k141_27_12, k141_77_13, k141_92_143, k141_122_83, k141_21_114